SRR9205703.asm1 (Gibbons-Lab/2021_microbiome_course_data): Aromatic Compound degradation
Organism: an organism or community that the file does not name
5 reactions and 2 genes.
The model file names no subsystems; reactions are grouped by the subsystem or pathway that their identifiers have in BiGG, VMH, KEGG or MetaCyc, so a group may be only a fragment of its pathway.

1. Benzoate CoA ligase (BCOALIG), EC 6.2.1.25
   ATP + Benzoate + CoA + 4 H+ -> AMP + Benzoyl-CoA + Diphosphate  (cytosol)
   Genes: k141_2_173

2. Benzoylsuccinyl-CoA thiolase (BSCT)
   CoA + 4 H+ + O-Succinylbenzoyl-CoA <-> Benzoyl-CoA + Succinyl-CoA  (cytosol)

3. Succinyl:benzoate CoA transferase (SUCBZT1)
   Benzoate + 4 H+ + Succinyl-CoA <-> Benzoyl-CoA + Succinate  (cytosol)
   Genes: k141_41_4

4. Succinyl:4-hydroxybenzoate CoA transferase (SUCBZT2)
   4-Hydroxybenzoate + Succinyl-CoA <-> 4 hydroxybenoyl CoA + Succinate  (cytosol)
   Genes: k141_41_4

5. 4-hydroxybenzoate--coenzyme A ligase (BCOALIG2), EC 6.2.1.27
   4-Hydroxybenzoate + ATP + CoA -> 4 hydroxybenoyl CoA + AMP + Diphosphate  (cytosol)
   Genes: k141_2_173